One subsystem of 1308.1128 (emmamglass/ProbioticsAndWomensHealth), a genome-scale metabolic model of Streptococcus thermophilus: 7 reactions and 8 genes.
The model file names no subsystems; reactions are grouped by the subsystem or pathway that their identifiers have in BiGG, VMH, KEGG or MetaCyc, so a group may be only a fragment of its pathway.
Identifiers like stu:STH8232_0447 are KEGG genes, often of other species, which seem to stand in for this genome's matching genes.

1. Udp-N-Acetylmuramoyl-L-Alanyl-D-Glutamate:L-Lysine Gamma-Ligase (Adp-Forming), EC 6.3.2.7
   L-Lysine + UDP-N-acetylmuramoyl-L-alanyl-D-glutamate + ATP -> UDP-N-acetylmuramoyl-L-alanyl-D-glutamyl-L-lysine + ADP + Phosphate + H+  (cytosol)
   Genes: stu:STH8232_0447

2. Udp-N-Acetylmuramoyl-L-Alanyl-D-Glutamyl-L-Lysine:Alanyl-D-Alanine Ligase (Adp-Forming), EC 6.3.2.10
   ATP + Ala-Ala + UDP-N-acetylmuramoyl-L-alanyl-D-glutamyl-L-lysine <-> UDP-N-acetylmuramoyl-L-alanyl-D-glutamyl-L-lysyl-D-alanyl-D-alanine + ADP + Phosphate + H+  (cytosol)
   Genes: slac:SKTS_14590 or dsf:UWK_01734 or stl:stu1576

3. Undecaprenyl-diphosphate phosphohydrolase, EC 3.6.1.27
   Bactoprenyl diphosphate + H2O -> Undecaprenylphosphate + Phosphate + 2 H+  (cytosol)
   Genes: stl:stu0269 or sths:AVT04_03985

4. Udpmurac(Oyl-L-Ala-D-Gamma-Glu-L-Lys-D-Ala-D-Ala):Undecaprenyl-Phosphate Phospho-N-Acetylmuramoyl-Pentapeptide-Transferase, EC 2.7.8.13
   UDPMurAc(oyl-L-Ala-D-gamma-Glu-L-Lys-D-Ala-D-Ala) + Undecaprenylphosphate <-> MurAc(oyl-L-Ala-D-gamma-Glu-L-Lys-D-Ala-D-Ala)-diphospho- undecaprenol + UMP  (cytosol)
   Genes: stl:stu1700

5. Udp-N-Acetylmuramoyl-L-Alanyl-Gamma-D-Glutamyl-Meso-2,6-Diaminopimeloyl-D-Alanyl-D-Alanine:Undecaprenyl-Phosphate Phospho-N-Acetylmuramoyl-Pentapeptide-Transferase, EC 2.7.8.13
   Undecaprenylphosphate + UDP-N-acetylmuramoyl-L-alanyl-D-glutamyl-6-carboxy-L-lysyl-D-alanyl- D-alanine <-> UMP + Undecaprenyl-diphospho-N-acetylmuramoyl-L-alanyl-D-glutamyl-meso-2-6-diaminopimeloyl-D-alanyl-D-alanine  (cytosol)
   Genes: stl:stu1700

6. Udp-N-Acetyl-D-Glucosamine:Undecaprenyl-Diphospho-N-Acetylmuramoyl-L-Alanyl-Gamma-D-Glutamyl-Meso-2,6-Diaminopimeloyl-D-Alanyl-D-Alanine 4-Beta-N-Acetylglucosaminlytransferase, EC 2.4.1.227
   Undecaprenyl-diphospho-N-acetylmuramoyl-L-alanyl-D-glutamyl-meso-2-6-diaminopimeloyl-D-alanyl-D-alanine + UDP-N-acetylglucosamine <-> Undecaprenyl-diphospho-N-acetylmuramoyl--N-acetylglucosamine-L-ala-D-glu-meso-2-6-diaminopimeloyl-D-ala-D-ala + UDP  (cytosol)
   Genes: stc:str0732

7. Udp-N-Acetyl-D-Glucosamine:N-Acetyl-Alpha-D-Muramyl(Oyl-L-Ala-Gamma-D-Glu-L-Lys-D-Ala-D-Ala)-Diphosphoundecaprenol 4-Beta-N-Acetylglucosaminlytransferase, EC 2.4.1.227
   MurAc(oyl-L-Ala-D-gamma-Glu-L-Lys-D-Ala-D-Ala)-diphospho- undecaprenol + UDP-N-acetylglucosamine <-> Undecaprenyl-diphospho-N-acetylmuramoyl-(N-acetylglucosamine)-L-alanyl-gamma-D-glutamyl-L-lysyl-D-alanyl-D-alanine + UDP  (cytosol)
   Genes: stc:str0732

Genes: stu:STH8232_0447, slac:SKTS_14590, dsf:UWK_01734, stl:stu1576, stl:stu0269, sths:AVT04_03985, stc:str0732, stl:stu1700

Subsystem: Peptidoglycan biosynthesis